One subsystem of KBase model GCF_001042595.1, a genome-scale metabolic model of Bifidobacterium dentium JCM 1195 = DSM 20436: 6 reactions and 5 genes.
The model file names no subsystems; reactions are grouped by the subsystem or pathway that their identifiers have in BiGG, VMH, KEGG or MetaCyc, so a group may be only a fragment of its pathway.

1. Succinate:CoA ligase (ADP-forming), EC 6.2.1.5
   ATP + CoA + Succinate <-> ADP + Phosphate + Succinyl-CoA  (cytosol)
   Genes: sucC [BBDE_RS05695] and sucD [BBDE_RS05690]

2. Isocitrate:NADP+ oxidoreductase (decarboxylating), EC 1.1.1.42
   NADP + Isocitrate <-> NADPH + H+ + Oxalosuccinate  (cytosol)
   Genes: BBDE_RS05865

3. oxalosuccinate carboxy-lyase (2-oxoglutarate-forming), EC 1.1.1.42, 4.1.1.-
   H+ + Oxalosuccinate -> CO2 + 2-Oxoglutarate  (cytosol)
   Genes: BBDE_RS05865

4. isocitrate hydro-lyase (cis-aconitate-forming), EC 4.2.1.3
   Isocitrate <-> H2O + cis-Aconitate  (cytosol)
   Genes: acnA [BBDE_RS07000]

5. citrate hydro-lyase (cis-aconitate-forming), EC 4.2.1.3, 4.2.1.4
   Citrate <-> H2O + cis-Aconitate  (cytosol)
   Genes: acnA [BBDE_RS07000]

6. acetyl-CoA:oxaloacetate C-acetyltransferase (thioester-hydrolysing), EC 2.3.3.1, 2.3.3.16, 2.3.3.3
   H2O + Acetyl-CoA + Oxaloacetate -> CoA + H+ + Citrate  (cytosol)
   Genes: BBDE_RS03100

Genes: BBDE_RS05865, sucC, sucD, acnA, BBDE_RS03100

Subsystem: Citrate cycle (TCA cycle)